AGORA2 Shigella sonnei Ss046: Reactions with no subsystem
Organism: Shigella sonnei Ss046
37 reactions and 16 genes.

1. ATP synthase (four protons for one ATP), periplasmatic (ATPS4pp)
   ADP [cytosol] + 4 H+ [periplasm] + phosphate [cytosol] -> ATP [cytosol] + H2O [cytosol] + 3 H+ [cytosol]

2. cytochrome oxidase bd (ubiquinol-8: 2 protons), periplasmatic (CYTBDpp)
   2 H+ [cytosol] + 0.5 O2 [cytosol] + Ubiquinol-8 [cytosol] -> H2O [cytosol] + 2 H+ [periplasm] + Ubiquinone-8 [cytosol]

3. formate dehydrogenase (quinone-8: 2 protons), periplasmatic (FDH2pp)
   Formate [cytosol] + 3 H+ [cytosol] + Ubiquinone-8 [cytosol] -> CO2 [cytosol] + 2 H+ [periplasm] + Ubiquinol-8 [cytosol]

4. FMNH2-dependent monooxygenase (FDMO), EC 1.14.14.5
   Reduced FMN + Isethionic acid + O2 -> FMN + glycolaldehyde + H2O + H+ + Sulfite  (cytosol)
   Genes: g.720.peg.129 or g.720.peg.260

5. FMNH2-dependent monooxygenase (methanesulfonate) (FDMO2), EC 1.14.14.34, 1.14.14.5, 1.14.14.
   Reduced FMN + methanesulfonate + O2 -> formaldehyde + FMN + H2O + H+ + Sulfite  (cytosol)
   Genes: g.720.peg.129 or g.720.peg.260

6. FMNH2-dependent monooxygenase (ethanesulfonate) (FDMO3)
   ethanesulfonate + Reduced FMN + O2 -> Acetaldehyde + FMN + H2O + H+ + Sulfite  (cytosol)
   Genes: g.720.peg.129 or g.720.peg.260

7. FMNH2-dependent monooxygenase (butanesulfonate) (FDMO4), EC 1.14.14.5
   butanesulfonate + Reduced FMN + O2 -> Butanal + FMN + H2O + H+ + Sulfite  (cytosol)
   Genes: g.720.peg.129 or g.720.peg.260

8. FMN-dependent monooxygenase (hexanesulfonate) (FDMO5)
   Reduced FMN + hexanesulfonate + O2 -> FMN + H2O + H+ + hexanal + Sulfite  (cytosol)
   Genes: g.720.peg.260 or g.720.peg.129

9. FMNH2-dependent monooxygenase (sulfoacetate) (FDMO6)
   Reduced FMN + O2 + sulfoacetate -> FMN + glyoxylate + H2O + H+ + Sulfite  (cytosol)
   Genes: g.720.peg.260 or g.720.peg.129

10. Fe2 NAD oxidoreductase (FE2DH)
   2 Fe2+ + H+ + NAD+ <-> 2 Fe3+ + NADH  (cytosol)
   Genes: g.720.peg.5594

11. biomass355
   0.0030965 10-Formyltetrahydrofolate + 0.0030965 2-Demethylmenaquinone 8 + 0.0030965 5-Methyltetrahydrofolate + 0.0030965 acyl carrier protein + 0.025011 Peptidoglycan polymer (n subunits) + 0.0030965 Adenosylcobalamin + 0.42793 L-alanine + 0.0030965 S-Adenosyl-L-methionine + 0.2467 L-arginine + 0.20083 L-asparagine + 0.20083 L-aspartate + 40.1102 ATP + 0.0030965 calcium(2+) + 0.0030965 Chloride + 0.010648 cardiolipin (tetraoctadecanoyl, n-C18:0) + 0.010648 cardiolipin (14-methyl-hexadecanoyl, anteiso-C17) + 0.010648 cardiolipin (15-methyl-hexadecanoyl, iso-C17) + 0.0030965 CoA + 0.0030965 Co2+ + 0.025011 core oligosaccharide lipid A + 0.084104 CTP + 0.0030965 Cu2+ + 0.076146 L-cysteine + 0.015775 dATP + 0.016266 dCTP + 0.016266 dGTP + DNA replication + 0.02504 dTDP-L-rhamnose + 0.015775 dTTP + 0.0030965 FAD + 0.0030965 Fe2+ + 0.0030965 Fe3+ + 0.21909 L-glutamine + 0.21909 L-glutamate + 0.50987 Glycine + 0.0030965 Reduced glutathione + 0.13541 GTP + 35.5403 H2O + 0.079264 L-histidine + 0.2418 L-isoleucine + 0.0030965 potassium + 0.02504 KDO(2)-lipid IV(A) with laurate + 0.37539 L-leucine + 0.28544 L-lysine + 0.1278 L-methionine + 0.0030965 magnesium + 0.0030965 Mn2+ + 0.0030965 Menaquinone 8 + 0.0030965 NAD+ + 0.0030965 NADP+ + 0.010648 phosphatidylethanolamine (dioctadecanoyl, n-C18:0) + 0.010648 Phosphatidylethanolamine (14-methyl-hexadecanoyl, anteiso-C17) + 0.010648 Phosphatidylethanolamine (15-methyl-hexadecanoyl, iso-C17) + 0.010648 Phosphatidylglycerol (dioctadecanoyl, n-C18:0) + 0.010648 Phosphatidylglycerol (14-methyl-hexadecanoyl, anteiso-C17) + 0.010648 Phosphatidylglycerol (15-methyl-hexadecanoyl, iso-C17) + 0.15452 L-phenylalanine + 0.0030965 Protoheme + 0.18435 L-proline + Protein biosynthesis + 0.0030965 Putrescine + 0.0030965 Pyridoxal 5-phosphate + 0.0030965 Ubiquinone-8 + 0.0030965 Riboflavin + RNA transcription + 0.17946 L-serine + 0.0030965 Siroheme + 0.0030965 sulfate + 0.0030965 Spermidine + 0.0030965 5,6,7,8-Tetrahydrofolate + 0.0030965 Thiamine diphosphate + 0.21107 L-threonine + 0.047202 L-tryptophan + 0.12068 L-tyrosine + 0.025011 Undecaprenyl diphosphate + 0.090832 UTP + 0.35223 L-valine + 0.0030965 Zinc -> 0.025011 Peptidoglycan polymer (n-1 subunits) + 40 ADP + 0.0030965 apoprotein + Produced biomass + 0.0030965 Cobinamide + 0.0030965 5,6-Dimethylbenzimidazole + 40 H+ + 39.9969 phosphate + 0.4846 Diphosphate  (cytosol)

12. flavin reductase (NAD) (FLVRx), EC 1.5.1.36, 1.5.1.41
   H+ + NADH + Riboflavin -> NAD+ + Reduced riboflavin  (cytosol)
   Genes: g.720.peg.5000

13. frdo (FRDO), EC 1.18.1.2
   Reduced ferredoxin + NADP+ -> Oxidized ferredoxin + H+ + NADPH  (cytosol)
   Genes: g.720.peg.4989

14. hydrogenase (ubiquinone-8: 2 protons), periplasmatic (HYD1pp)
   Hydrogen [cytosol] + 2 H+ [cytosol] + Ubiquinone-8 [cytosol] -> 2 H+ [periplasm] + Ubiquinol-8 [cytosol]

15. NADH dehydrogenase (ubiquinone-8 ) (NADH5), EC 1.6.5.3
   H+ + NADH + Ubiquinone-8 -> NAD+ + Ubiquinol-8  (cytosol)
   Genes: g.720.peg.119

16. NADH dehydrogenase (ubiquinone-8 & 3.5 protons), periplasmatic (NADH6pp)
   4.5 H+ [cytosol] + NADH [cytosol] + Ubiquinone-8 [cytosol] -> 3.5 H+ [periplasm] + NAD+ [cytosol] + Ubiquinol-8 [cytosol]

17. Nitrate reductase (Ubiquinol-8), periplasmatic (NO3R1pp)
   2 H+ [cytosol] + Nitrate [cytosol] + Ubiquinol-8 [cytosol] -> H2O [cytosol] + 2 H+ [periplasm] + Nitrite [cytosol] + Ubiquinone-8 [cytosol]

18. Cytochrome c nitrite reductase (NTRIR5), EC 1.7.2.2
   6 Ferricytochrome c + 2 H2O + Ammonium <-> 6 Ferrocytochrome C + 8 H+ + Nitrite  (cytosol)
   Genes: g.720.peg.4429

19. Respiratory nitrate reductase, periplasmic (Ubiquinol), periplasmatic (NO3rPuqpp)
   Nitrate [periplasm] + Ubiquinol-8 [cytosol] -> H2O [periplasm] + Nitrite [periplasm] + Ubiquinone-8 [cytosol]

20. Ammonia-forming cytochrome c nitrite reductase, periplasmic (Menaquinol), periplasmatic (NO2rPmqpp)
   2 H+ [periplasm] + 3 Menaquinol 8 [cytosol] + Nitrite [periplasm] -> 2 H2O [periplasm] + 3 Menaquinone 8 [cytosol] + Ammonium [periplasm]

21. Hydrogenase (menaquinone8: 2 protons), periplasmatic (HYD2pp)
   Hydrogen [cytosol] + 2 H+ [cytosol] + Menaquinone 8 [cytosol] -> 2 H+ [periplasm] + Menaquinol 8 [cytosol]

22. Cytochrome oxidase, proton pump (Menaquinol), periplasmatic (CYOmqpp)
   4 H+ [cytosol] + Menaquinol 8 [cytosol] + 0.5 O2 [cytosol] -> H2O [cytosol] + 4 H+ [periplasm] + Menaquinone 8 [cytosol]

23. NADH dehydrogenase (menaquinone-8 & 0 protons) (NADH10), EC 1.6.5.3
   H+ + Menaquinone 8 + NADH -> Menaquinol 8 + NAD+  (cytosol)
   Genes: g.720.peg.119

24. cytochrome oxidase bd (menaquinol-8: 2 protons), periplasmatic (CYTBD2pp)
   2 H+ [cytosol] + Menaquinol 8 [cytosol] + 0.5 O2 [cytosol] -> H2O [cytosol] + 2 H+ [periplasm] + Menaquinone 8 [cytosol]

25. Dimethyl sulfoxide reductase (Menaquinol 8) (DMSOR1), EC 1.8.5.3
   Dimethyl sulfoxide + Menaquinol 8 -> Dimethyl sulfide + H2O + Menaquinone 8  (cytosol)
   Genes: (g.720.peg.975 or g.720.peg.668) and (g.720.peg.205 or g.720.peg.880) and g.720.peg.813

26. Dimethyl sulfoxide reductase (Menaquinol), periplasmatic (DMSORmqpp)
   Dimethyl sulfoxide [periplasm] + Menaquinol 8 [cytosol] -> Dimethyl sulfide [periplasm] + H2O [periplasm] + Menaquinone 8 [cytosol]

27. Nitrate reductase (Menaquinol-8), periplasmatic (NO3R2pp)
   2 H+ [cytosol] + Menaquinol 8 [cytosol] + Nitrate [cytosol] -> H2O [cytosol] + 2 H+ [periplasm] + Menaquinone 8 [cytosol] + Nitrite [cytosol]

28. Respiratory nitrate reductase, periplasmic (Menaquinol), periplasmatic (NO3rPmqpp)
   Menaquinol 8 [cytosol] + Nitrate [periplasm] -> H2O [periplasm] + Menaquinone 8 [cytosol] + Nitrite [periplasm]

29. Ammonia-forming cytochrome c nitrite reductase, periplasmic (Ubiquinol), periplasmatic (NO2rPuqpp)
   2 H+ [periplasm] + Nitrite [periplasm] + 3 Ubiquinol-8 [cytosol] -> 2 H2O [periplasm] + Ammonium [periplasm] + 3 Ubiquinone-8 [cytosol]

30. Trimethylamine N-oxide reductase (menaquinol 8) (TMAOR1), EC 1.6.6.9
   H+ + Menaquinol 8 + Trimethylamine N-oxide -> H2O + Menaquinone 8 + trimethylamine  (cytosol)
   Genes: g.720.peg.813 and (g.720.peg.880 or g.720.peg.205) and (g.720.peg.668 or g.720.peg.975)

31. Trimethylamine N-oxide reductase menaquinol 8 (extracellular) irreversible, periplasmatic (TMAOR1epp)
   H+ [periplasm] + Menaquinol 8 [cytosol] + Trimethylamine N-oxide [periplasm] -> H2O [periplasm] + Menaquinone 8 [cytosol] + trimethylamine [periplasm]

32. Trimethylamine N-oxide reductase demethylmenaquinol 8 (extracellular), periplasmatic (TMAOR2epp)
   2-Demethylmenaquinol 8 [cytosol] + H+ [periplasm] + Trimethylamine N-oxide [periplasm] <-> 2-Demethylmenaquinone 8 [cytosol] + H2O [periplasm] + trimethylamine [periplasm]

33. Hydrogenase (Demethylmenaquinone-8: 2 protons) (HYD3), EC 1.12.99.6
   2-Demethylmenaquinone 8 + Hydrogen -> 2-Demethylmenaquinol 8  (cytosol)
   Genes: (g.720.peg.169 or g.720.peg.3072) and (g.720.peg.3414 or g.720.peg.768)

34. Dimethyl sulfoxide reductase (Demethylmenaquinol 8) (DMSOR2), EC 1.8.5.3
   2-Demethylmenaquinol 8 + Dimethyl sulfoxide -> 2-Demethylmenaquinone 8 + Dimethyl sulfide + H2O  (cytosol)
   Genes: (g.720.peg.880 or g.720.peg.205) and g.720.peg.813 and (g.720.peg.668 or g.720.peg.975)

35. NADH dehydrogenase (demethylmenaquinone-8 & 0 protons) (NADH9), EC 1.6.5.3
   2-Demethylmenaquinone 8 + H+ + NADH -> 2-Demethylmenaquinol 8 + NAD+  (cytosol)
   Genes: g.720.peg.119

36. Dimethyl sulfoxide reductase (2-demethylmenaquinone), periplasmatic (DMSORdmqpp)
   2-Demethylmenaquinol 8 [cytosol] + Dimethyl sulfoxide [periplasm] -> 2-Demethylmenaquinone 8 [cytosol] + Dimethyl sulfide [periplasm] + H2O [periplasm]

37. Trimethylamine N-oxide reductase (demethylmenaquinol 8) (TMAOR2), EC 1.6.6.9
   2-Demethylmenaquinol 8 + H+ + Trimethylamine N-oxide -> 2-Demethylmenaquinone 8 + H2O + trimethylamine  (cytosol)
   Genes: (g.720.peg.205 or g.720.peg.880) and g.720.peg.813 and (g.720.peg.975 or g.720.peg.668)

Genes: g.720.peg.975, g.720.peg.668, g.720.peg.205, g.720.peg.880, g.720.peg.813, g.720.peg.129, g.720.peg.260, g.720.peg.5594, g.720.peg.5000, g.720.peg.4989, g.720.peg.169, g.720.peg.3072, g.720.peg.3414, g.720.peg.768, g.720.peg.119, g.720.peg.4429